iCW773_uniprot (tibbdc/ecCGL1): Transport
Organism: Corynebacterium glutamicum ATCC 13032
13 reactions and 1 gene.
The model file names no subsystems; reactions are grouped by the subsystem or pathway that their identifiers have in BiGG, VMH, KEGG or MetaCyc, so a group may be only a fragment of its pathway.

1. PTS system, sucrose-specific IIA component, EC 2.7.1.69
   H2O [cytosol] + Sucrose [extracellular space] => D-Fructose 6-phosphate [cytosol] + D-Glucose 6-phosphate [cytosol]
   Genes: cg3365

2. adenosine transport in via proton symport, reversible
   Adenosine [extracellular space] + H+ [extracellular space] <=> Adenosine [cytosol] + H+ [cytosol]

3. biotin-carboxyl-carrier-protein:carbon-dioxide ligase (ADP-forming)
   ATP [cytosol] + Holo-[carboxylase] [extracellular space] + Bicarbonate [cytosol] <=> ADP [cytosol] + Carboxybiotin-carboxyl-carrier protein [cytosol] + H+ [cytosol] + Phosphate [cytosol]

4. inosine transport in via proton symport, reversible
   H+ [extracellular space] + Inosine [extracellular space] <=> H+ [cytosol] + Inosine [cytosol]

5. L-proline transport out via proton antiport
   H+ [extracellular space] + L-Proline [cytosol] => H+ [cytosol] + L-Proline [extracellular space]

6. L-trp transport via ABC system
   ATP [cytosol] + H2O [cytosol] + L-Tryptophan [extracellular space] => ADP [cytosol] + H+ [cytosol] + Phosphate [cytosol] + L-Tryptophan [cytosol]

7. phospho-L-tyrosine phosphatase
   ATP [cytosol] + H2O [cytosol] + L-Tyrosine [extracellular space] => ADP [cytosol] + H+ [cytosol] + Phosphate [cytosol] + L-Tyrosine [cytosol]

8. BIOTIN_t
   ATP [cytosol] + Biotin [extracellular space] + H2O [cytosol] => ADP [cytosol] + Biotin [cytosol] + H+ [cytosol] + Phosphate [cytosol]

9. Zinc (Zn+2) ABC transporter, efflux
   ATP [cytosol] + Biotin [cytosol] + H2O [cytosol] => ADP [cytosol] + Biotin [extracellular space] + H+ [cytosol] + Phosphate [cytosol]

10. zinc transport in via permease (no H+)
   Biotin [extracellular space] => Biotin [cytosol]

11. zinc (Zn+2) transport out via proton antiport
   Biotin [cytosol] + H+ [extracellular space] => Biotin [extracellular space] + H+ [cytosol]

12. L-ser transport via ABC system
   ATP [cytosol] + H2O [cytosol] + L-Serine [extracellular space] => ADP [cytosol] + H+ [cytosol] + Phosphate [cytosol] + L-Serine [cytosol]

13. L-ser transport out via proton antiport
   H+ [extracellular space] + L-Serine [cytosol] => H+ [cytosol] + L-Serine [extracellular space]